Cardiolipin Biosynthesis CL(18:1(9Z)/22:5(4Z,7Z,10Z,13Z,16Z)/16:1(9Z)/22:6(4Z,7Z,10Z,13Z,16Z,19Z)) (SMP0293392, PW299018)

Organism: Mus musculus
Category: Metabolite Pathway / Metabolic
Propagated by homology from PW217645

Reactions among these elements
1. Dihydroxyacetone phosphate + NADH => Glycerol 3-phosphate + NAD; catalysed by Glycerol-3-phosphate dehydrogenase [NAD(+)], cytoplasmic (Gpd1)
2. Oleoyl-CoA + Glycerol 3-phosphate => Coenzyme A + LysoPA(18:1(9Z)/0:0); catalysed by Glycerol-3-phosphate acyltransferase (Gpam), glycerol-3-phosphate acyltransferase
3. LysoPA(18:1(9Z)/0:0) + Osbondoyl-CoA => PA(18:1(9Z)/22:5(4Z,7Z,10Z,13Z,16Z)) + Coenzyme A; catalysed by 1-Acyl-sn-glycerol-3-phosphate acyltransferase epsilon (Agpat5)
4. Cytidine triphosphate + PA(18:1(9Z)/22:5(4Z,7Z,10Z,13Z,16Z)) => Pyrophosphate + CDP-DG(18:1(9Z)/22:5(4Z,7Z,10Z,13Z,16Z)); catalysed by Phosphatidate cytidylyltransferase 2 (Cds2)
5. CDP-DG(18:1(9Z)/22:5(4Z,7Z,10Z,13Z,16Z)) + Glycerol 3-phosphate => PGP(18:1(9Z)/22:5(4Z,7Z,10Z,13Z,16Z)) + Cytidine monophosphate; catalysed by CDP-diacylglycerol--glycerol-3-phosphate 3-phosphatidyltransferase, mitochondrial (Pgs1)

Proteins
Glycerol-3-phosphate dehydrogenase [NAD(+)], cytoplasmic (Gpd1, P13707); Glycerol-3-phosphate dehydrogenase [NAD(+)], cytoplasmic (Gpd1, Q5DTS5); 1-Acyl-sn-glycerol-3-phosphate acyltransferase epsilon (Agpat5, Q9D1E8); 1-acyl-sn-glycerol-3-phosphate acyltransferase epsilon (Agpat5, Q8CGN6); Phosphatidate cytidylyltransferase 2 (Cds2, Q99L43); Phosphatidate cytidylyltransferase 2 (Cds2, Q6NSU1); CDP-diacylglycerol--glycerol-3-phosphate 3-phosphatidyltransferase, mitochondrial (Pgs1, Q8BHF7); CDP-diacylglycerol--glycerol-3-phosphate 3-phosphatidyltransferase, mitochondrial (Pgs1, Q8R4R7); Phosphatidylglycerophosphatase and protein-tyrosine phosphatase 1 (Ptpmt1, Q66GT5); Phosphatidylglycerophosphatase and protein-tyrosine phosphatase 1 (Ptpmt1, Q9D622); Glycerol-3-phosphate acyltransferase; Cardiolipin synthase

Genes in the diagram
Gpam, Crls1

Metabolites
CDP-DG(16:1(9Z)/22:6(4Z,7Z,10Z,13Z,16Z,19Z)); CDP-DG(18:1(9Z)/22:5(4Z,7Z,10Z,13Z,16Z)); Coenzyme A; Cytidine monophosphate; Cytidine triphosphate; Dihydroxyacetone phosphate; Glycerol 3-phosphate; Hydrogen Ion; LysoPA(18:1(9Z)/0:0); NAD; NADH; Oleoyl-CoA; Osbondoyl-CoA; PA(18:1(9Z)/22:5(4Z,7Z,10Z,13Z,16Z)); PG(16:0/16:0); PGP(18:1(9Z)/22:5(4Z,7Z,10Z,13Z,16Z)); Phosphate; Pyrophosphate; Water

Description
Cardiolipin (CL) is an important component of the inner mitochondrial membrane where it constitutes about 20% of the total lipid composition. It is essential for the optimal function of numerous enzymes that are involved in mitochondrial energy metabolism (Wikipedia). Cardiolipin biosynthesis occurs mainly in the mitochondria, but there also exists an alternative synthesis route for CDP-diacylglycerol that takes place in the endoplasmic reticulum. This second route may supplement this pathway. All membrane-localized enzymes are coloured dark green in the image. First, dihydroxyacetone phosphate (or glycerone phosphate) from glycolysis is used by the cytosolic enzyme glycerol-3-phosphate dehydrogenase [NAD(+)] to synthesize sn-glycerol 3-phosphate. Second, the mitochondrial outer membrane enzyme glycerol-3-phosphate acyltransferase esterifies an acyl-group to the sn-1 position of sn-glycerol 3-phosphate to form 1-acyl-sn-glycerol 3-phosphate (lysophosphatidic acid or LPA). Third, the enzyme 1-acyl-sn-glycerol-3-phosphate acyltransferase converts LPA into phosphatidic acid (PA or 1,2-diacyl-sn-glycerol 3-phosphate) by esterifying an acyl-group to the sn-2 position of the glycerol backbone. PA is then transferred to the inner mitochondrial membrane to continue cardiolipin synthesis. Fourth, magnesium-dependent phosphatidate cytidylyltransferase catalyzes the conversion of PA into CDP-diacylglycerol. Fifth, CDP-diacylglycerol--glycerol-3-phosphate 3-phosphatidyltransferase synthesizes phosphatidylglycerophosphate (PGP). Sixth, phosphatidylglycerophosphatase and protein-tyrosine phosphatase dephosphorylates PGP to form phosphatidylglycerol (PG). Last, cardiolipin synthase catalyzes the synthesis of cardiolipin by transferring a phosphatidyl group from a second CDP-diacylglycerol to PG. It requires a divalent metal cation cofactor.

References
PMID 3027100, PMID 3755721, PMID 3015943, PMID 1721057, PMID 16682971, PMID 16141072